Pathway: Nucleotide metabolism - Ktedonosporobacter rubrisoli
KEGG pathway kbs01232
Organism: Ktedonosporobacter rubrisoli (Prokaryotes > Bacteria > Chloroflexota > Ktedonosporobacter)
Projected from a reference pathway through KEGG orthologs, so not all of it need apply to this organism.
Class: Pathway map

Deoxyribonucleotide biosynthesis, ADP/GDP/CDP/UDP => dATP/dGTP/dCTP/dUTP (module M00053, complete in this genome)
1) ADP => dADP. dADP + Thioredoxin disulfide + H2O <=> Thioredoxin + ADP (R02017, EC 1.17.4.1). Catalysed by ribonucleoside-diphosphate reductase alpha chain: EPA93_24295, EPA93_43545; ribonucleoside-diphosphate reductase beta chain: EPA93_24290, EPA93_32370.
2) dADP <=> dATP. ATP + dADP <=> ADP + dATP (R01137, EC 2.7.4.6). Catalysed by nucleoside-diphosphate kinase: EPA93_46705.
3) New starting compound: GDP => dGDP. dGDP + Thioredoxin disulfide + H2O <=> GDP + Thioredoxin (R02019, EC 1.17.4.1). Catalysed by ribonucleoside-diphosphate reductase alpha chain: EPA93_24295, EPA93_43545; ribonucleoside-diphosphate reductase beta chain: EPA93_24290, EPA93_32370.
4) dGDP <=> dGTP. ATP + dGDP <=> ADP + dGTP (R01857, EC 2.7.4.6). Catalysed by nucleoside-diphosphate kinase: EPA93_46705.
5) New starting compound: CDP => dCDP. dCDP + Thioredoxin disulfide + H2O <=> Thioredoxin + CDP (R02024, EC 1.17.4.1). Catalysed by ribonucleoside-diphosphate reductase alpha chain: EPA93_24295, EPA93_43545; ribonucleoside-diphosphate reductase beta chain: EPA93_24290, EPA93_32370.
6) dCDP <=> dCTP. ATP + dCDP <=> ADP + dCTP (R02326, EC 2.7.4.6). Catalysed by nucleoside-diphosphate kinase: EPA93_46705.
7) New starting compound: UDP <=> dUDP. dUDP + Thioredoxin disulfide + H2O <=> Thioredoxin + UDP (R02018, EC 1.17.4.1). Catalysed by ribonucleoside-diphosphate reductase alpha chain: EPA93_24295, EPA93_43545; ribonucleoside-diphosphate reductase beta chain: EPA93_24290, EPA93_32370.
8) dUDP <=> dUTP. ATP + dUDP <=> ADP + dUTP (R02331, EC 2.7.4.6). Catalysed by nucleoside-diphosphate kinase: EPA93_46705.

Pyrimidine deoxyribonucleotide biosynthesis, UDP => dTTP (module M00938, complete in this genome)
1) UDP <=> dUDP. Reaction R02018 (EPA93_24295, EPA93_43545, EPA93_24290, EPA93_32370), as in step 7 of module M00053.
2) dUDP <=> dUTP. Reaction R02331 (EPA93_46705), as in step 8 of module M00053.
3) dUTP => dUMP. dUTP + H2O <=> dUMP + Diphosphate (R02100, EC 3.6.1.23). Catalysed by dUTP diphosphatase: EPA93_36375.
4) dUMP => dTMP. dUMP + 5,10-Methylenetetrahydrofolate <=> Dihydrofolate + dTMP (R02101, EC 2.1.1.45). Catalysed by thymidylate synthase: EPA93_12190.
5) dTMP => dTDP. ATP + dTMP <=> ADP + dTDP (R02094, EC 2.7.4.9). Catalysed by dTMP kinase: EPA93_31950, EPA93_31955, tmk (EPA93_43480).
6) dTDP <=> dTTP. ATP + dTDP <=> ADP + dTTP (R02093, EC 2.7.4.6). Catalysed by nucleoside-diphosphate kinase: EPA93_46705.

Guanine ribonucleotide biosynthesis, IMP => GDP,GTP (module M00050, complete in this genome)
1) IMP => Xanthosine 5'-phosphate. IMP + NAD+ + H2O <=> Xanthosine 5'-phosphate + NADH + H+ (R01130, EC 1.1.1.205). Catalysed by IMP dehydrogenase: guaB (EPA93_21810).
2) Xanthosine 5'-phosphate => GMP. ATP + Xanthosine 5'-phosphate + Ammonia <=> AMP + Diphosphate + GMP (R01230, EC 6.3.5.2). Catalysed by GMP synthase (glutamine-hydrolysing): guaA (EPA93_32985). Alternatively: ATP + Xanthosine 5'-phosphate + L-Glutamine + H2O <=> AMP + Diphosphate + GMP + L-Glutamate (R01231, EC 6.3.5.2). Catalysed by GMP synthase (glutamine-hydrolysing): guaA.
3) GMP <=> GDP. ATP + GMP <=> ADP + GDP (R00332, EC 2.7.4.8). Catalysed by guanylate kinase: EPA93_41705.
4) GDP <=> GTP. ATP + GDP <=> ADP + GTP (R00330, EC 2.7.4.6). Catalysed by nucleoside-diphosphate kinase: EPA93_46705.

Adenine ribonucleotide degradation, AMP => Urate (module M00958, complete in this genome)
1) AMP => IMP. Reaction R00181. No gene is listed for this step.
2) IMP => Inosine. IMP + H2O <=> Inosine + Orthophosphate (R01126, EC 3.1.3.5). Catalysed by 5'-nucleotidase: EPA93_04110.
3) From the substrate of step 1: AMP => Adenosine. AMP + H2O <=> Adenosine + Orthophosphate (R00183, EC 3.1.3.5). Catalysed by 5'-nucleotidase: EPA93_04110.
4) Adenosine => Inosine. Adenosine + H2O <=> Inosine + Ammonia (R01560, EC 3.5.4.4). Catalysed by adenosine deaminase: add (EPA93_12060); purine-nucleoside/S-methyl-5'-thioadenosine phosphorylase / adenosine deaminase: pgeF (EPA93_37720).
5) Inosine <=> Hypoxanthine. Inosine + Orthophosphate <=> Hypoxanthine + alpha-D-Ribose 1-phosphate (R01863, EC 2.4.2.1). Catalysed by purine-nucleoside phosphorylase: EPA93_41170; purine-nucleoside/S-methyl-5'-thioadenosine phosphorylase / adenosine deaminase: pgeF.
6) Hypoxanthine => Xanthine. Hypoxanthine + NAD+ + H2O <=> Xanthine + NADH + H+ (R01768, EC 1.17.1.4). Catalysed by xanthine dehydrogenase YagR molybdenum-binding subunit: EPA93_27860; xanthine dehydrogenase YagS FAD-binding subunit: EPA93_27855; xanthine dehydrogenase YagT iron-sulfur-binding subunit: EPA93_27850.
7) Xanthine => Urate. Xanthine + NAD+ + H2O <=> Urate + NADH + H+ (R02103, EC 1.17.1.4). Catalysed by xanthine dehydrogenase YagR molybdenum-binding subunit: EPA93_27860; xanthine dehydrogenase YagS FAD-binding subunit: EPA93_27855; xanthine dehydrogenase YagT iron-sulfur-binding subunit: EPA93_27850.

Adenine ribonucleotide biosynthesis, IMP => ADP,ATP (module M00049, complete in this genome)
1) IMP => N6-(1,2-Dicarboxyethyl)-AMP. GTP + IMP + L-Aspartate <=> GDP + Orthophosphate + N6-(1,2-Dicarboxyethyl)-AMP (R01135, EC 6.3.4.4). Catalysed by adenylosuccinate synthase: EPA93_00920, EPA93_42185.
2) N6-(1,2-Dicarboxyethyl)-AMP => AMP. N6-(1,2-Dicarboxyethyl)-AMP <=> Fumarate + AMP (R01083, EC 4.3.2.2). Catalysed by adenylosuccinate lyase: EPA93_39720.
3) AMP <=> ADP. ATP + AMP <=> 2 ADP (R00127, EC 2.7.4.3). Catalysed by adenylate kinase: EPA93_30660.
4) ADP <=> ATP. ATP + NDP <=> ADP + Nucleoside triphosphate (R00331, EC 2.7.4.6). Catalysed by nucleoside-diphosphate kinase: EPA93_46705.

Pyrimidine ribonucleotide biosynthesis, UMP => UDP/UTP,CDP/CTP (module M00052, partly present)
1) UMP <=> UDP. ATP + UMP <=> ADP + UDP (R00158, EC 2.7.4.22). Catalysed by uridylate kinase: EPA93_21405, EPA93_36330.
2) UDP <=> UTP. ATP + UDP <=> ADP + UTP (R00156, EC 2.7.4.6). Catalysed by nucleoside-diphosphate kinase: EPA93_46705.
3) UTP => CTP. Reaction R00571 or R00573. No gene is listed for this step.
4) CTP <=> CDP. ATP + CDP <=> ADP + CTP (R00570, EC 2.7.4.6). Catalysed by nucleoside-diphosphate kinase: EPA93_46705.

Guanine ribonucleotide degradation, GMP => Urate (module M00959, partly present)
1) GMP => Guanosine. GMP + H2O <=> Guanosine + Orthophosphate (R01227, EC 3.1.3.5). Catalysed by 5'-nucleotidase: EPA93_04110.
2) Guanosine <=> Guanine. Guanosine + Orthophosphate <=> Guanine + alpha-D-Ribose 1-phosphate (R02147, EC 2.4.2.1). Catalysed by purine-nucleoside phosphorylase: EPA93_41170; purine-nucleoside/S-methyl-5'-thioadenosine phosphorylase / adenosine deaminase: pgeF.
3) Guanine => Xanthine. Reaction R01676. No gene is listed for this step.
4) Xanthine => Urate. Reaction R02103 (EPA93_27860, EPA93_27855, EPA93_27850), as in step 7 of module M00958.

Further reactions
  Adenine <=> AMP. AMP + Diphosphate <=> Adenine + 5-Phospho-alpha-D-ribose 1-diphosphate (R00190, EC 2.4.2.7). Catalysed by adenine phosphoribosyltransferase: EPA93_25035, EPA93_31115.
  Adenine => Hypoxanthine. Adenine + H2O <=> Hypoxanthine + Ammonia (R01244, EC 3.5.4.2). Catalysed by adenine deaminase: ade (EPA93_39800).
  Hypoxanthine => IMP. IMP + Diphosphate <=> Hypoxanthine + 5-Phospho-alpha-D-ribose 1-diphosphate (R01132, EC 2.4.2.8). Catalysed by hypoxanthine phosphoribosyltransferase: hpt (EPA93_31355).
  dGMP => Deoxyguanosine. dGMP + H2O <=> Deoxyguanosine + Orthophosphate (R01968, EC 3.1.3.5). Catalysed by 5'-nucleotidase: EPA93_04110.
  Deoxyguanosine <=> Guanine. Deoxyguanosine + Orthophosphate <=> Guanine + 2-Deoxy-D-ribose 1-phosphate (R01969, EC 2.4.2.1). Catalysed by purine-nucleoside phosphorylase: EPA93_41170.
  Guanine => GMP. GMP + Diphosphate <=> Guanine + 5-Phospho-alpha-D-ribose 1-diphosphate (R01229, EC 2.4.2.8). Catalysed by hypoxanthine phosphoribosyltransferase: hpt.
  dGMP <=> dGDP. ATP + dGMP <=> ADP + dGDP (R02090, EC 2.7.4.8). Catalysed by guanylate kinase: EPA93_41705.
  Cytosine => Uracil. Cytosine + H2O <=> Uracil + Ammonia (R00974, EC 3.5.4.1). Catalysed by cytosine/creatinine deaminase: codA (EPA93_44965).
  Uracil => UMP. UMP + Diphosphate <=> Uracil + 5-Phospho-alpha-D-ribose 1-diphosphate (R00966, EC 2.4.2.9). Catalysed by uracil phosphoribosyltransferase: EPA93_26815.
  UMP => Uridine. UMP + H2O <=> Uridine + Orthophosphate (R00963, EC 3.1.3.5). Catalysed by 5'-nucleotidase: EPA93_04110.
  Uridine => UMP. ATP + Uridine <=> ADP + UMP (R00964, EC 2.7.1.48). Catalysed by uridine kinase: EPA93_13355.
  Uridine => UMP. GTP + Uridine <=> GDP + UMP (R00968, EC 2.7.1.48). Catalysed by uridine kinase: EPA93_13355.
  Uridine => Uracil. Uridine + H2O <=> Uracil + D-Ribose (R01080, EC 3.2.2.8). Catalysed by ribosylpyrimidine nucleosidase: EPA93_42270.
  Uridine <=> Uracil. Uridine + Orthophosphate <=> Uracil + alpha-D-Ribose 1-phosphate (R01876, EC 2.4.2.2, 2.4.2.3). Catalysed by pyrimidine-nucleoside phosphorylase: EPA93_36830; uridine phosphorylase: EPA93_05485.
  CMP => Cytidine. CMP + H2O <=> Cytidine + Orthophosphate (R00511, EC 3.1.3.5). Catalysed by 5'-nucleotidase: EPA93_04110.
  Cytidine => CMP. ATP + Cytidine <=> ADP + CMP (R00513, EC 2.7.1.48). Catalysed by uridine kinase: EPA93_13355.
  CMP <=> CDP. ATP + CMP <=> ADP + CDP (R00512, EC 2.7.4.25). Catalysed by CMP/dCMP kinase: EPA93_27170.
  Cytidine => CMP. GTP + Cytidine <=> GDP + CMP (R00517, EC 2.7.1.48). Catalysed by uridine kinase: EPA93_13355.
  Cytidine => Uridine. Cytidine + H2O <=> Uridine + Ammonia (R01878, EC 3.5.4.5). Catalysed by cytidine deaminase: EPA93_22535, EPA93_29120.
  Cytidine => Cytosine. Cytidine + H2O <=> Cytosine + D-Ribose (R02137, EC 3.2.2.8). Catalysed by ribosylpyrimidine nucleosidase: EPA93_42270.
  Cytidine <=> Cytosine. Cytidine + Orthophosphate <=> Cytosine + alpha-D-Ribose 1-phosphate (R02296, EC 2.4.2.2). Catalysed by pyrimidine-nucleoside phosphorylase: EPA93_36830.
  dUMP => dUDP. ATP + dUMP <=> ADP + dUDP (R02098, EC 2.7.4.9). Catalysed by dTMP kinase: EPA93_31950, EPA93_31955, tmk.
  dUMP => Deoxyuridine. dUMP + H2O <=> Deoxyuridine + Orthophosphate (R02102, EC 3.1.3.5). Catalysed by 5'-nucleotidase: EPA93_04110.
  dCMP => Deoxycytidine. dCMP + H2O <=> Deoxycytidine + Orthophosphate (R01664, EC 3.1.3.5). Catalysed by 5'-nucleotidase: EPA93_04110.
  dCMP <=> dCDP. ATP + dCMP <=> ADP + dCDP (R01665, EC 2.7.4.25). Catalysed by CMP/dCMP kinase: EPA93_27170.
  Deoxycytidine => Deoxyuridine. Deoxycytidine + H2O <=> Deoxyuridine + Ammonia (R02485, EC 3.5.4.5). Catalysed by cytidine deaminase: EPA93_22535, EPA93_29120.
  dCTP => dUTP. dCTP + H2O <=> dUTP + Ammonia (R02325, EC 3.5.4.13). Catalysed by dCTP deaminase: dcd (EPA93_43475).
  dTMP => Thymidine. dTMP + H2O <=> Thymidine + Orthophosphate (R01569, EC 3.1.3.5). Catalysed by 5'-nucleotidase: EPA93_04110.
  Thymidine <=> Thymine. Thymidine + Orthophosphate <=> Thymine + 2-Deoxy-D-ribose 1-phosphate (R01570, EC 2.4.2.2). Catalysed by pyrimidine-nucleoside phosphorylase: EPA93_36830.
  dTTP => dTMP. dTTP + H2O <=> dTMP + Diphosphate (R11323, EC 3.6.1.-). Catalysed by nucleoside triphosphate pyrophosphatase: maf (EPA93_40160).
  Adenosine <=> Adenine. Adenosine + Orthophosphate <=> Adenine + alpha-D-Ribose 1-phosphate (R01561, EC 2.4.2.1). Catalysed by purine-nucleoside phosphorylase: EPA93_41170; purine-nucleoside/S-methyl-5'-thioadenosine phosphorylase / adenosine deaminase: pgeF.
  Xanthine => Xanthosine 5'-phosphate. Xanthosine 5'-phosphate + Diphosphate <=> Xanthine + 5-Phospho-alpha-D-ribose 1-diphosphate (R02142, EC 2.4.2.8). Catalysed by hypoxanthine phosphoribosyltransferase: hpt.
  Xanthosine 5'-phosphate => Xanthosine. Xanthosine 5'-phosphate + H2O <=> Xanthosine + Orthophosphate (R02719, EC 3.1.3.5). Catalysed by 5'-nucleotidase: EPA93_04110.
  Xanthosine <=> Xanthine. Xanthosine + Orthophosphate <=> Xanthine + alpha-D-Ribose 1-phosphate (R02297, EC 2.4.2.1). Catalysed by purine-nucleoside phosphorylase: EPA93_41170.
  ATP => ADP. ATP + H2O <=> ADP + Orthophosphate (R00086, EC 3.6.1.15). Catalysed by nucleoside-triphosphatase: EPA93_36085.
  UTP => UMP. UTP + H2O <=> UMP + Diphosphate (R00662, EC 3.6.1.-). Catalysed by nucleoside triphosphate pyrophosphatase: maf.
  CTP => CMP. CTP + H2O <=> CMP + Diphosphate (R00515, EC 3.6.1.-). Catalysed by nucleoside triphosphate pyrophosphatase: maf.
  XTP => Xanthosine 5'-phosphate. XTP + H2O <=> Xanthosine 5'-phosphate + Diphosphate (R02720, EC 3.6.1.66). Catalysed by XTP/dITP diphosphohydrolase: EPA93_15840, EPA93_42545.
  dIDP <=> dITP. ATP + dIDP <=> ADP + dITP (R03530, EC 2.7.4.6). Catalysed by nucleoside-diphosphate kinase: EPA93_46705.
  dITP => 2'-Deoxyinosine 5'-phosphate. dITP + H2O <=> 2'-Deoxyinosine 5'-phosphate + Diphosphate (R03531, EC 3.6.1.66). Catalysed by XTP/dITP diphosphohydrolase: EPA93_15840, EPA93_42545.
  2'-Deoxyinosine 5'-phosphate => Deoxyinosine. 2'-Deoxyinosine 5'-phosphate + H2O <=> Deoxyinosine + Orthophosphate (R12958, EC 3.1.3.5). Catalysed by 5'-nucleotidase: EPA93_04110.
  Deoxyinosine <=> Hypoxanthine. Deoxyinosine + Orthophosphate <=> Hypoxanthine + 2-Deoxy-D-ribose 1-phosphate (R02748, EC 2.4.2.1). Catalysed by purine-nucleoside phosphorylase: EPA93_41170.
  IDP <=> ITP. ATP + IDP <=> ADP + ITP (R00722, EC 2.7.4.6). Catalysed by nucleoside-diphosphate kinase: EPA93_46705.
  dAMP <=> dADP. ATP + dAMP <=> ADP + dADP (R01547, EC 2.7.4.3). Catalysed by adenylate kinase: EPA93_30660.
  dAMP => Deoxyadenosine. dAMP + H2O <=> Deoxyadenosine + Orthophosphate (R02088, EC 3.1.3.5). Catalysed by 5'-nucleotidase: EPA93_04110.
  Deoxyadenosine => Deoxyinosine. Deoxyadenosine + H2O <=> Deoxyinosine + Ammonia (R02556, EC 3.5.4.4). Catalysed by adenosine deaminase: add.
  Deoxyadenosine <=> Adenine. Deoxyadenosine + Orthophosphate <=> Adenine + 2-Deoxy-D-ribose 1-phosphate (R02557, EC 2.4.2.1). Catalysed by purine-nucleoside phosphorylase: EPA93_41170.

Modules complete in this genome
  Adenine ribonucleotide biosynthesis, IMP => ADP,ATP (M00049)
  Guanine ribonucleotide biosynthesis, IMP => GDP,GTP (M00050)
  Deoxyribonucleotide biosynthesis, ADP/GDP/CDP/UDP => dATP/dGTP/dCTP/dUTP (M00053)
  Pyrimidine deoxyribonucleotide biosynthesis, UDP => dTTP (M00938)
  Adenine ribonucleotide degradation, AMP => Urate (M00958)
